AGORA2 Pseudomonas aeruginosa NCMG1179: Aminosugar metabolism
Organism: Pseudomonas aeruginosa NCMG1179
14 reactions and 16 genes.
Reactions are grouped by the subsystem they have in other AGORA2 strains.

reaction | equation | compartment | EC | gene rule | PMID
N-Acyl-D-glucosamine 6-phosphate 2-epimerase | N-Acyl-D-mannosamine 6-phosphate <-> N-Acyl-D-glucosamine 6-phosphate | cytoplasm | - | NCGM1179_RS08250 | -
Hexosaminidase | N,N-diacetylchitobiose + H2O <-> 2 N-acetyl-D-glucosamine | cytoplasm | 3.2.1.52 | WP_003118092.1 | -
N-acetylmannosamine 6-phosphate epimerase | N-acetyl-D-mannosamine 6-phosphate(2-) <-> N-acetyl-D-glucosamine 6-phosphate(2-) | cytoplasm | 5.1.3.9 | NCGM1179_RS08250 | -
N-Acetylglucosamine-6-Phosphate Deacetylase | N-acetyl-D-glucosamine 6-phosphate(2-) + H2O -> Acetate + D-Glucosamine 6-phosphate | cytoplasm | 3.5.1.25 | WP_003159417.1 or NCGM1179_RS02975 | -
Glucosamine-6-Phosphate Deaminase | D-Glucosamine 6-phosphate + H2O -> D-Fructose 6-phosphate + Ammonium | cytoplasm | 3.5.99.6 | NCGM1179_RS02970 | -
Glutamine-Fructose-6-Phosphate Transaminase | D-Fructose 6-phosphate + L-glutamine -> D-Glucosamine 6-phosphate + L-glutamate | cytoplasm | 2.6.1.16 | 1078464.3.4840.peg | -
CDPglucose 4,6-hydro-lyase | CDPglucose -> CDP-4-dehydro-6-deoxy-D-glucose + H2O | cytoplasm | 4.2.1.45 | NCGM1179_RS27060 or WP_003095958.1 | -
UDPglucosamine 4-epimerase | UDP-glucosamine <-> UDP-galactosamine | cytoplasm | - | NCGM1179_RS01345 or NCGM1179_RS19070 | -
UDP-N-Acetylglucosamine Diphosphorylase | N-Acetyl-D-glucosamine 1-phosphate + H+ + UTP -> Diphosphate + UDP-N-acetyl-alpha-D-glucosamine(2-) | cytoplasm | 2.7.7.23 | 1078464.3.4837_5_4.peg | -
UDP-N-acetylglucosamine 2-epimerase | UDP-N-acetyl-alpha-D-glucosamine(2-) <-> UDP-N-acetyl-D-mannosamine | cytoplasm | 5.1.3.14 | WP_003113418.1 | -
UDP-N-acetyl-D-glucosamine 2-epimerase (Hydrolysis) | H2O + UDP-N-acetyl-alpha-D-glucosamine(2-) <-> N-acetyl-D-mannosamine + H+ + UDP | cytoplasm | 3.2.1.183, 5.1.3.14, 5.1.3.7 | WP_003113418.1 | -
UDP-N-Acetylglucosamine 4-Epimerase | UDP-N-acetyl-alpha-D-glucosamine(2-) <-> UDP-N-acetyl-D-galactosamine(2-) | cytoplasm | 5.1.3.7 | NCGM1179_RS01345 or NCGM1179_RS19070 | -
UDP-N-acetylglucosamine acyltransferase | (R)-3-Hydroxytetradecanoyl-[acyl-carrier protein] + UDP-N-acetyl-alpha-D-glucosamine(2-) <-> acyl carrier protein + UDP-3-O-(3-hydroxytetradecanoyl)-N-acetylglucosamine | cytoplasm | 2.3.1.129 | NCGM1179_RS03820 or WP_003092373.1 | -
UDP-N-acetylglucosamine 1-carboxyvinyltransferase (EC 2.5.1.7) | Phosphoenolpyruvate + UDP-N-acetyl-alpha-D-glucosamine(2-) <-> phosphate + UDP-N-acetyl-3-O-(1-carboxyvinyl)-D-glucosamine | cytoplasm | 2.5.1.7 | NCGM1179_RS30510 or WP_003094332.1 | -